Cardiolipin Biosynthesis CL(18:4(6Z,9Z,12Z,15Z)/14:0/16:0/22:6(4Z,7Z,10Z,13Z,16Z,19Z)) (SMP0218878)

Organism: Homo sapiens
Category: Metabolite Pathway / Metabolic

Description:
Cardiolipin (CL) is an important component of the inner mitochondrial membrane where it constitutes about 20% of the total lipid composition. It is essential for the optimal function of numerous enzymes that are involved in mitochondrial energy metabolism (Wikipedia). Cardiolipin biosynthesis occurs mainly in the mitochondria, but there also exists an alternative synthesis route for CDP-diacylglycerol that takes place in the endoplasmic reticulum. This second route may supplement this pathway. All membrane-localized enzymes are coloured dark green in the image. First, dihydroxyacetone phosphate (or glycerone phosphate) from glycolysis is used by the cytosolic enzyme glycerol-3-phosphate dehydrogenase [NAD(+)] to synthesize sn-glycerol 3-phosphate. Second, the mitochondrial outer membrane enzyme glycerol-3-phosphate acyltransferase esterifies an acyl-group to the sn-1 position of sn-glycerol 3-phosphate to form 1-acyl-sn-glycerol 3-phosphate (lysophosphatidic acid or LPA). Third, the enzyme 1-acyl-sn-glycerol-3-phosphate acyltransferase converts LPA into phosphatidic acid (PA or 1,2-diacyl-sn-glycerol 3-phosphate) by esterifying an acyl-group to the sn-2 position of the glycerol backbone. PA is then transferred to the inner mitochondrial membrane to continue cardiolipin synthesis. Fourth, magnesium-dependent phosphatidate cytidylyltransferase catalyzes the conversion of PA into CDP-diacylglycerol. Fifth, CDP-diacylglycerol--glycerol-3-phosphate 3-phosphatidyltransferase synthesizes phosphatidylglycerophosphate (PGP). Sixth, phosphatidylglycerophosphatase and protein-tyrosine phosphatase dephosphorylates PGP to form phosphatidylglycerol (PG). Last, cardiolipin synthase catalyzes the synthesis of cardiolipin by transferring a phosphatidyl group from a second CDP-diacylglycerol to PG. It requires a divalent metal cation cofactor.

References:
PMID 16678169, PMID 21173190, PMID 22409430, PMID 16460752, PMID 24549054, PMID 7772607, PMID 14702039, PMID 17974005